2702.506 (emmamglass/bacterialvaginosis_interactions): genome-scale metabolic model of Gardnerella vaginalis
File 2702.506.sbml in the GitHub repository emmamglass/bacterialvaginosis_interactions.

The model has 817 reactions, 886 metabolites and 417 genes. Metabolites by compartment: cytosol 777, extracellular 109.
The model file names no subsystems; reactions are grouped by the subsystem or pathway that their identifiers have in BiGG, VMH, KEGG or MetaCyc, so a group may be only a fragment of its pathway.

Subsystems (reactions, genes):
- Exchange and demand reactions: 110, 0
- Reactions with no subsystem: 92, 47
- Transport: 64, 0
- Purine metabolism: 60, 52
- Pyrimidine metabolism: 34, 34
- Fatty acid biosynthesis: 33, 6
- Metabolism of xenobiotics by cytochrome P450: 20, 2
- Glycolysis / Gluconeogenesis: 18, 30
- Cysteine and methionine metabolism: 15, 21
- Pentose phosphate pathway: 15, 21
- Galactose metabolism: 15, 17
- Phenylalanine, tyrosine and tryptophan biosynthesis: 14, 13
- One carbon pool by folate: 14, 9
- Arginine and proline metabolism: 13, 10
- Amino sugar and nucleotide sugar metabolism: 13, 13
- Nicotinate and nicotinamide metabolism: 13, 15
- Glycine, serine and threonine metabolism: 12, 12
- Pantothenate and CoA biosynthesis: 11, 6
- Porphyrin and chlorophyll metabolism: 10, 11
- Terpenoid backbone biosynthesis: 9, 6
- Starch and sucrose metabolism: 9, 14
- Alanine, aspartate and glutamate metabolism: 9, 13
- Pentose and glucuronate interconversions: 8, 8
- Peptidoglycan biosynthesis: 8, 6
- Fructose and mannose metabolism: 8, 8
- Folate biosynthesis: 8, 5
- Glycerolipid metabolism: 7, 9
- Glycerophospholipid metabolism: 7, 6
- Thiamine metabolism: 7, 6
- Ubiquinone and other terpenoid-quinone biosynthesis: 7, 4
- Sphingolipid metabolism: 7, 8
- Streptomycin biosynthesis: 6, 11
- Phenylalanine metabolism: 6, 9
- Drug metabolism - other enzymes: 6, 5
- Propanoate metabolism: 5, 6
- Tyrosine metabolism: 5, 5
- Riboflavin metabolism: 5, 4
- Aminobenzoate degradation: 4, 3
- Selenocompound metabolism: 4, 11
- Drug metabolism - cytochrome P450: 4, 2
- Pyruvate metabolism: 4, 4
- Valine, leucine and isoleucine degradation: 4, 3
- D-Glutamine and D-glutamate metabolism: 3, 4
- Citrate cycle (TCA cycle): 3, 3
- Valine, leucine and isoleucine biosynthesis: 3, 3
- Glyoxylate and dicarboxylate metabolism: 3, 4
- Nitrogen metabolism: 3, 5
- Taurine and hypotaurine metabolism: 3, 2
- Carbon fixation in photosynthetic organisms: 3, 4
- Lysine biosynthesis: 3, 5
- Vitamin B6 metabolism: 3, 2
- Chloroalkane and chloroalkene degradation: 3, 3
- Tryptophan metabolism: 2, 2
- molybdenum cofactor biosynthesis: 2, 4
- D-Alanine metabolism: 2, 5
- Glutathione metabolism: 2, 1
- Aminoacyl-tRNA biosynthesis: 2, 4
- Fatty Acid Degradation: 2, 3
- Methane metabolism: 2, 2
- Inositol phosphate metabolism: 2, 1
- Butanoate metabolism: 2, 2
- Biotin metabolism: 2, 1
- Naphthalene degradation: 2, 2
- Cyanoamino acid metabolism: 2, 1
- pyoverdine I biosynthesis: 2, 0
- hypotaurine degradation: 2, 0
- Carotenoid biosynthesis: 2, 0
- phenazine-1-carboxylate biosynthesis: 1, 1
- Styrene degradation: 1, 1
- superpathway of seleno-compound metabolism: 1, 2
- Biosynthesis of ansamycins: 1, 2
- Chlorocyclohexane and chlorobenzene degradation: 1, 1
- enterobacterial common antigen biosynthesis: 1, 1
- Fatty acid elongation: 1, 1
- Ascorbate and aldarate metabolism: 1, 1
- lactose degradation II: 1, 4
- Synthesis and degradation of ketone bodies: 1, 1
- Glycosphingolipid biosynthesis - ganglio series: 1, 4
- ribose phosphorylation: 1, 1
- Steroid hormone biosynthesis: 1, 1
- cyanate degradation: 1, 1
- Sulfur metabolism: 1, 1
- Butirosin and neomycin biosynthesis: 1, 1
- Retinol metabolism: 1, 1
- Phenylpropanoid biosynthesis: 1, 1
- Histidine metabolism: 1, 1
- Biosynthesis of unsaturated fatty acids: 1, 1
- Limonene and pinene degradation: 1, 1
- Caprolactam degradation: 1, 1
- S-methyl-5'-thioadenosine degradation III: 1, 1
- L-proline biosynthesis II (from arginine): 1, 0
- assimilatory sulfate reduction II: 1, 0
- poly(ribitol phosphate) wall teichoic acid biosynthesis I (B. subtilis): 1, 0
- ajugose biosynthesis I (galactinol-dependent): 1, 0
- indole-3-acetate degradation: 1, 0
- fructoselysine and psicoselysine degradation: 1, 0
- superpathway of phospholipid biosynthesis I (bacteria): 1, 0
- L-methionine biosynthesis IV (archaea): 1, 0
- beta-Alanine metabolism: 1, 0
- hydrogen production I: 1, 0
- iron reduction and absorption: 1, 0

Biomass reaction Biomass Reaction: 0.4 Protein biosynthesis + 0.15 RNA transcription + 0.05 DNA replication + 0.05 Lipid + 0.2 Cell Wall polymer + 0.2 Cofactor Pool + 20 H2O + 20 ATP => Biomass + 20 ADP + 20 Phosphate